One subsystem of GCA_009680455.1 (dienerlab/2026_strain_course), a genome-scale metabolic model of an organism or community that the file does not name: 5 reactions and 1 gene.

- L-Glutamine <=> D-Glutamine in the cytosol. glutamine racemase (EC 5.1.1.10, 5.1.1.1), encoded by WKRD01000003_1_311. KEGG R00579; MetaNetX MNXR106589.
- L-Serine <=> D-Serine in the cytosol. serine racemase (EC 5.1.1.10, 5.1.1.1), encoded by WKRD01000003_1_311. KEGG R00589; MetaNetX MNXR104348.
- Ornithine <=> D-Ornithine in the cytosol. ornithine racemase (EC 5.1.1.10, 5.1.1.1), encoded by WKRD01000003_1_311. KEGG R00672; MetaNetX MNXR106636.
- L-Cysteine <=> D-Cysteine in the cytosol. 2-Amino-3-mercaptopropionic acid racemase (EC 5.1.1.10, 5.1.1.1), encoded by WKRD01000003_1_311. KEGG R00903; MetaNetX MNXR106740.
- L-Amino acid <=> D-Amino acid in the cytosol. amino-acid racemase (EC 5.1.1.10, 5.1.1.1), encoded by WKRD01000003_1_311. KEGG R01265; MetaNetX MNXR106895.

Subsystem: staphyloferrin A biosynthesis